Glycerolipid and Glycerophospholipid Metabolism (Bacteria) in an organism or community that the file does not name
Subsystem of no_parentheses (marichards/methanococcus), a genome-scale metabolic model of an organism or community that the file does not name. It holds 30 reactions and 5 genes.

reaction | equation | compartment | EC | gene rule | PMID
isohexadecanoyl-phosphatidate cytidylyltransferase | 1_2-diisohexadecanoyl-sn-glycerol_3-phosphate + CTP <-> CDP-1_2-diisohexadecanoylglycerol + PPi | cytoplasm | 2.7.7.41 | mmp1698 | -
isohexadecanoyl-CDPdiacylglycerol-serine O-phosphatidyltransferase | L-Serine + CDP-1_2-diisohexadecanoylglycerol -> H + CMP + Diisohexadecanoylphosphatidylserine | cytoplasm | 2.7.8.8 | mmp1171 | -
CDP-diacylglycerol synthetase (n-C18:0) | CTP + 1_2-dioctadecanoyl-sn-glycerol_3-phosphate <-> PPi + CDP-1_2-dioctadecanoylglycerol | cytoplasm | 2.7.7.41 | mmp1698 | -
Phosphatidylserine syntase (n-C18:0) | L-Serine + CDP-1_2-dioctadecanoylglycerol -> H + CMP + phosphatidylserine_dioctadecanoyl | cytoplasm | 2.7.8.8 | mmp1171 | -
anteisoheptadecanoyl-phosphatidate cytidylyltransferase | CTP + 1_2-dianteisoheptadecanoyl-sn-glycerol_3-phosphate <-> PPi + CDP-1_2-dianteisoheptadecanoylglycerol | cytoplasm | 2.7.7.41 | mmp1698 | -
anteisoheptadecanoyl-CDPdiacylglycerol-serine O-phosphatidyltransferase | L-Serine + CDP-1_2-dianteisoheptadecanoylglycerol -> H + CMP + Dianteisoheptadecanoylphosphatidylserine | cytoplasm | 2.7.8.8 | mmp1171 | -
CDP-diacylglycerol synthetase (n-C14:1) | CTP + 1_2-ditetradec-7-enoyl-sn-glycerol_3-phosphate <-> PPi + CDP-1_2-ditetradec-7-enoylglycerol | cytoplasm | 2.7.7.41 | mmp1698 | -
Phosphatidylserine syntase (n-C14:1) | L-Serine + CDP-1_2-ditetradec-7-enoylglycerol -> H + CMP + phosphatidylserine_ditetradec-7-enoyl | cytoplasm | 2.7.8.8 | mmp1171 | -
CDP-diacylglycerol synthetase (n-C16:0) | CTP + 1_2-dihexadecanoyl-sn-glycerol_3-phosphate <-> PPi + CDP-1_2-dihexadecanoylglycerol | cytoplasm | 2.7.7.41 | mmp1698 | -
Phosphatidylserine syntase (n-C16:0) | L-Serine + CDP-1_2-dihexadecanoylglycerol -> H + CMP + phosphatidylserine_dihexadecanoyl | cytoplasm | 2.7.8.8 | mmp1171 | -
CDP-diacylglycerol synthetase (n-C18:1) | CTP + 1_2-dioctadec-11-enoyl-sn-glycerol_3-phosphate <-> PPi + CDP-1_2-dioctadec-11-enoylglycerol | cytoplasm | 2.7.7.41 | mmp1698 | -
Phosphatidylserine syntase (n-C18:1) | L-Serine + CDP-1_2-dioctadec-11-enoylglycerol -> H + CMP + phosphatidylserine_dioctadec-11-enoyl | cytoplasm | 2.7.8.8 | mmp1171 | -
Glycerol:NAD+ oxidoreductase | NAD + Glycerol <-> H + NADH + D-Glyceraldehyde | cytoplasm | 1.1.1.1, 1.1.1.2, 1.1.1.21, 1.1.1.72 | mmp0802 | -
isotetradecanoyl-phosphatidate cytidylyltransferase | CTP + 1_2-diisotetradecanoyl-sn-glycerol_3-phosphate <-> PPi + CDP-1_2-diisotetradecanoylglycerol | cytoplasm | 2.7.7.41 | mmp1698 | -
isotetradecanoyl-CDPdiacylglycerol-serine O-phosphatidyltransferase | L-Serine + CDP-1_2-diisotetradecanoylglycerol -> H + CMP + Diisotetradecanoylphosphatidylserine | cytoplasm | 2.7.8.8 | mmp1171 | -
CDP-diacylglycerol synthetase (n-C14:0) | CTP + 1_2-ditetradecanoyl-sn-glycerol_3-phosphate <-> PPi + CDP-1_2-ditetradecanoylglycerol | cytoplasm | 2.7.7.41 | mmp1698 | -
Phosphatidylserine syntase (n-C14:0) | L-Serine + CDP-1_2-ditetradecanoylglycerol -> H + CMP + phosphatidylserine_ditetradecanoyl | cytoplasm | 2.7.8.8 | mmp1171 | -
isopentadecanoyl-phosphatidate cytidylyltransferase | CTP + 1_2-diisopentadecanoyl-sn-glycerol_3-phosphate <-> PPi + CDP-1_2-diisopentadecanoylglycerol | cytoplasm | 2.7.7.41 | mmp1698 | -
isopentadecanoyl-CDPdiacylglycerol-serine O-phosphatidyltransferase | L-Serine + CDP-1_2-diisopentadecanoylglycerol -> H + CMP + Diisopentadecanoylphosphatidylserine | cytoplasm | 2.7.8.8 | mmp1171 | -
Ethanol:NAD+ oxidoreductase | NAD + Ethanol <-> H + NADH + Acetaldehyde | cytoplasm | 1.1.1.1, 1.1.1.71 | mmp0802 | -
CDP-diacylglycerol synthetase (n-C12:0) | CTP + 1_2-didodecanoyl-sn-glycerol_3-phosphate <-> PPi + CDP-1_2-didodecanoylglycerol | cytoplasm | 2.7.7.41 | mmp1698 | -
Phosphatidylserine syntase (n-C12:0) | L-Serine + CDP-1_2-didodecanoylglycerol -> H + CMP + phosphatidylserine_didodecanoyl | cytoplasm | 2.7.8.8 | mmp1171 | -
anteisopentadecanoyl-phosphatidate cytidylyltransferase | CTP + 1_2-dianteisopentadecanoyl-sn-glycerol_3-phosphate <-> CDP-1_2-dianteisopentadecanoylglycerol + PPi | cytoplasm | 2.7.7.41 | mmp1698 | -
anteisopentadecanoyl-CDPdiacylglycerol-serine O-phosphatidyltransferase | L-Serine + CDP-1_2-dianteisopentadecanoylglycerol -> H + Dianteisopentadecanoylphosphatidylserine + CMP | cytoplasm | 2.7.8.8 | mmp1171 | -
CDP-diacylglycerol synthetase (n-C16:1) | CTP + 1_2-dihexadec-9-enoyl-sn-glycerol_3-phosphate <-> PPi + CDP-1_2-dihexadec-9-enoylglycerol | cytoplasm | 2.7.7.41 | mmp1698 | -
Phosphatidylserine syntase (n-C16:1) | L-Serine + CDP-1_2-dihexadec-9-enoylglycerol -> H + CMP + phosphatidylserine_dihexadec-9-enoyl | cytoplasm | 2.7.8.8 | mmp1171 | -
D-Glyceraldehyde-3-phosphate ketol-isomerase | Glyceraldehyde3-phosphate <-> Glycerone-phosphate | cytoplasm | 5.3.1.1 | mmp0687 | -
isoheptadecanoyl-phosphatidate cytidylyltransferase | CTP + 1_2-diisoheptadecanoyl-sn-glycerol_3-phosphate <-> PPi + CDP-1_2-diisoheptadecanoylglycerol | cytoplasm | 2.7.7.41 | mmp1698 | -
isoheptadecanoyl-CDPdiacylglycerol-serine O-phosphatidyltransferase | L-Serine + CDP-1_2-diisoheptadecanoylglycerol -> H + CMP + Diisoheptadecanoylphosphatidylserine | cytoplasm | 2.7.8.8 | mmp1171 | -
aldehyde dehydrogenase (aminoacetaldehyde, NAD) | H2O + NAD + Aminoacetaldehyde -> H + NADH + Glycine | cytoplasm | - | mmp1487 | -

Genes: mmp1171, mmp1698, mmp0802, mmp0687, mmp1487